AGORA2 Salmonella enterica subsp enterica serovar Montevideo str SARB30: genome-scale metabolic model of Salmonella enterica subsp enterica serovar Montevideo str SARB30 (version 2.01)
AGORA2 reconstructs the metabolism of human-associated microbes: drafts from KBase/ModelSEED refined with the DEMETER pipeline (Heinken et al. 2023, PMID 36658342).

The model has 3501 reactions, 3098 metabolites and 1421 genes. Metabolites by compartment: cytosol 2034, extracellular space 532, periplasm 532.

Subsystems (reactions, genes):
- Transport, periplasmatic: 1086, 0
- Exchange/demand reaction: 550, 115
- Glycerophospholipid metabolism: 204, 66
- Drug metabolism: 183, 4
- Fatty acid synthesis: 131, 11
- Nucleotide interconversion: 86, 71
- Arginine and proline metabolism: 44, 70
- Xenobiotics metabolism: 44, 41
- Glycolysis/gluconeogenesis: 38, 62
- Cell wall biosynthesis: 38, 37
- Vitamin B12 metabolism: 37, 31
- Valine, leucine, and isoleucine metabolism: 34, 37
- Pyruvate metabolism: 34, 67
- Reactions with no subsystem: 34, 23
- Pentose phosphate pathway: 33, 44
- Fructose and mannose metabolism: 30, 58
- Lipopolysaccharide biosynthesis: 30, 31
- Pentose and glucuronate interconversions: 29, 52
- Methionine and cysteine metabolism: 29, 38
- Folate metabolism: 28, 30
- Ubiquinone and other terpenoid-quinone biosynthesis: 24, 19
- Citric acid cycle: 23, 37
- Starch and sucrose metabolism: 23, 27
- Pyrimidine synthesis: 23, 21
- Lysine metabolism: 22, 24
- NAD metabolism: 22, 31
- Fatty acid oxidation: 21, 20
- Flavonoid, isoflavonoid, and polyphenol metabolism: 21, 20
- Tyrosine metabolism: 20, 34
- Glycine, serine, alanine, and threonine metabolism: 20, 37
- Biotin metabolism: 19, 13
- Aminosugar metabolism: 19, 29
- Histidine metabolism: 19, 26
- Terpenoid backbone biosynthesis: 19, 18
- Peptide metabolism: 18, 9
- Purine catabolism: 17, 21
- Miscellaneous: 17, 29
- Phenylalanine metabolism: 17, 29
- Propanoate metabolism: 16, 38
- Pyrimidine catabolism: 16, 20
- Tryptophan metabolism: 16, 27
- Vitamin B6 metabolism: 15, 22
- Vitamin B2 metabolism: 15, 17
- Thiamine metabolism: 15, 22
- CoA synthesis: 13, 13
- Glyoxylate and dicarboxylate metabolism: 13, 35
- Glutathione metabolism: 13, 24
- Sulfur metabolism: 13, 21
- Purine synthesis: 13, 14
- Glutamate metabolism: 12, 21
- Galactose metabolism: 12, 19
- Inositol phosphate metabolism: 12, 13
- Sphingolipid metabolism: 11, 9
- Alanine and aspartate metabolism: 11, 19
- Butanoate metabolism: 9, 10
- Heme synthesis: 9, 11
- Ascorbate and aldarate metabolism: 8, 12
- Aminobenzoate degradation: 8, 9
- Beta-alanine metabolism: 8, 17
- Urea cycle: 8, 20
- N-glycan degradation: 8, 9
- Others: 7, 10
- Plant polysaccharide degradation: 6, 4
- Nucleotide sugar metabolism: 6, 10
- Unassigned: 6, 18
- Methane metabolism: 5, 5
- Cholesterol metabolism: 5, 7
- O-glycan degradation: 5, 4
- Nucleotide salvage pathway: 4, 6
- Phenylpropanoid biosynthesis: 4, 2
- Steroid metabolism: 4, 6
- Squalene and cholesterol synthesis: 4, 7
- Geraniol degradation: 4, 9
- Nitrogen metabolism: 4, 4
- Vitamin A metabolism: 4, 10
- Naphthalene degradation: 4, 2
- Zeatin biosynthesis: 3, 3
- Fluorobenzoate degradation: 3, 1
- Nicotine degradation: 3, 3
- Tetrahydrobiopterin metabolism: 3, 2
- Primary amine metabolism: 3, 3
- Bile acid metabolism: 3, 2
- Fatty acid biosynthesis: 3, 2
- Taurine and hypotaurine metabolism: 3, 7
- Selenoamino acid metabolism: 3, 4
- ROS detoxification: 3, 8
- Polycyclic aromatic hydrocarbon degradation: 2, 1
- Toluene degradation: 2, 3
- Atrazine degradation: 2, 2
- Benzoate degradation: 2, 2
- Oxidative phosphorylation: 2, 4
- Biosynthesis of siderophore group nonribosomal peptides: 2, 3
- tRNA Charging: 2, 3
- Xylene degradation: 2, 1
- Histone phosphorylation: 2, 6
- Limonene and pinene degradation: 2, 3
- CoA catabolism: 2, 3
- Carbon fixation pathways in prokaryotes: 1, 4
- alpha-Linolenic acid metabolism: 1, 1
- Glycine, serine and threonine metabolism: 1, 1
- Phosphonate and phosphinate metabolism: 1, 1
- Transport, extracellular: 1, 0
- C5-branched dibasic acid metabolism: 1, 2
- Inorganic ion metabolism: 1, 1
- Arachidonic acid metabolism: 1, 2
- D-Arginine and D-ornithine metabolism: 1, 2
- Oxalate metabolism: 1, 2
- Cyanoamino acid metabolism: 1, 2
- Aminophosphonate metabolism: 1, 2
- Lipoate metabolism: 1, 2
- Phosphatidylinositol phosphate metabolism: 1, 1
- Carbon fixation in photosynthetic organisms: 1, 1
- Isoquinoline alkaloid biosynthesis: 1, 1
- Bile acid synthesis: 1, 6